streptomycin biosynthesis in Limosilactobacillus reuteri
Subsystem of I49 (AGStecher/OMM12-Resource), a genome-scale metabolic model of Limosilactobacillus reuteri. It holds 5 reactions and 3 genes.

1. alpha-D-Glucose 1-phosphate 1,6-phosphomutase (rxn00704_c0), EC 5.4.2.2, 2.7.5.1
   Glucose-1-phosphate <-> D-glucose-6-phosphate  (cytosol)
   Genes: QQR15227_1

2. D-Ribose 1,5-phosphomutase (rxn00778_c0), EC 5.4.2.7, 2.7.5.6
   Ribose 1-phosphate <-> ribose-5-phosphate  (cytosol)
   Genes: QQR15227_1 or QQR15422_1 or QQR15477_1

3. alpha-D-Hexose 1-phosphate 1,6-phosphomutase (rxn02379_c0), EC 5.4.2.2, 2.7.5.1
   alpha-D-Hexose 1-phosphate <-> alpha-D-Hexose 6-phosphate  (cytosol)
   Genes: QQR15227_1

4. alpha-D-glucose 1,6-phosphomutase (rxn12204_c0), EC 5.4.2.2, 2.7.5.1
   Glucose-1-phosphate <-> beta-D-Glucose 6-phosphate  (cytosol)
   Genes: QQR15227_1

5. D-Ribose 1,5-phosphomutase (rxn15115_c0), EC 5.4.2.7, 2.7.5.6
   Ribose 1-phosphate <-> alpha-D-Ribose 5-phosphate  (cytosol)
   Genes: QQR15227_1 or QQR15422_1 or QQR15477_1

Genes: QQR15227_1, QQR15422_1, QQR15477_1